Cardiolipin Biosynthesis CL(12:0/15:0/20:1(11Z)/23:1(11Z)) (SMP0006118, PW006916)

Organism: Saccharomyces cerevisiae
Category: Metabolite Pathway / Metabolic

Description:
The biosynthesis of cardiolipin (CL) begins in the endoplasmic reticulum. Glycerone phosphate interacts with an NADPH resulting in the release of NADP and glycerol 3-phosphate. Glycerol 3-phosphate reacts with glycerol-3-phosphate O-acyltransferase resulting in the release of 1-acyl-sn-glycerol 3-phosphate (lysophosphatidic acid or LysoPA). The resulting compound reacts with an acyl-CoA via lysophosphatidate acyltransferase, resulting in the release of a phosphatidic acid (PA or 1,2-diacyl-sn-glycerol 3-phosphate). Phosphatidic acid is transported to the mitochondrial outer membrane. Once in, it gets transported into the mitochondrial inner membrane. The phosphatidic acid reacts with cytidine triphosphate through a phosphatidate cytidyltransferase resulting in the release of a CDP-diacylglycerol (CDP-DG). The resulting compound reacts with a glycerol 3-phosphate through a CDP-diacylglycerol-glycerol-3-phosphate 3-phosphatidyltransferase resulting in the release of cytidine monophosphate and phosphatidylglycerophosphate (PGP). PGP reacts with phosphatidylglycerophosphatase GEP4 resulting in the release of phosphatidylglycerol (PG). PG reacts with a CDP-DG through a cardiolipin synthase resulting in the release of CL and cytidine monophosphate. Cardiolipin remodelling begins with the removal of an acyl chain to form 1-monolysocardiolipin (1-MLCL) via the lipase Cld1p. This is followed by the enzyme Taz1p transferring an acyl chain from a phospholipid (e.g. phosphatidylcholine) to reform cardiolipin.

Proteins:
Glycerol-3-phosphate O-acyltransferase 2 (GPT2, P36148); Glycerol-3-phosphate O-acyltransferase 1 (SCT1, P32784); acyl-CoA:lyso-phospholipid acyltransferase (ALE1, Q08548); Probable 1-acyl-sn-glycerol-3-phosphate acyltransferase (SLC1, P33333); Lipase 4 (TGL4, P36165); Lysophosphatidic acid:oleoyl-CoA acyltransferase 1 (LOA1, Q06508); Lipase 5 (TGL5, Q12043); CDP-diacylglycerol--glycerol-3-phosphate 3-phosphatidyltransferase (PGS1, P25578); Phosphatidate cytidylyltransferase, mitochondrial (TAM41, P53230); Phosphatidylglycerophosphatase GEP4, mitochondrial (GEP4, P38812); Protein UPS1, mitochondrial (UPS1, Q05776); Mitochondrial distribution and morphology protein 34 (MDM34, P53083); Phosphatidate cytidylyltransferase (CDS1, P38221); Mitochondrial distribution and morphology protein 35 (MDM35, O60200); Maintenance of mitochondrial morphology protein 1 (MMM1, P41800); Mitochondrial distribution and morphology protein 10 (MDM10, P18409); Mitochondrial distribution and morphology protein 12 (MDM12, Q92328); Cardiolipin synthase (CMP-forming) (CRD1, Q07560); lipase Cldp1 (CENPK1137D_3078, N1P9W4); transacylase Taz1p (CENPK1137D_1833, N1NWI7)

Metabolites:
(2E)-Hexadecenoyl-CoA; 1-MLCL(0:0/16:0/16:0/16:0); 1-palmitoylglycerol 3-phosphate; 2-MLCL(16:0/16:0/16:0/0:0); CDP-DG(12:0/15:0); CDP-DG(20:1(11Z)/23:1(11Z)); CL(12:0/15:0/20:1(11Z)/23:1(11Z)); Coenzyme A; Cytidine monophosphate; Cytidine triphosphate; Glycerol 3-phosphate; Glycerone phosphate; Hydrogen Ion; NADP; NADPH; PA(12:0/15:0); PG(16:0/16:0); PGP(16:0/16:0); Palmityl-CoA; Phosphate; Pyrophosphate; Water

Reactions:
1. Hydrogen Ion + Glycerone phosphate + NADPH => NADP + Glycerol 3-phosphate
2. (2E)-Hexadecenoyl-CoA + Glycerol 3-phosphate => Coenzyme A + 1-palmitoylglycerol 3-phosphate; catalyst: Glycerol-3-phosphate O-acyltransferase (GPT2, SCT1)
3. Palmityl-CoA + 1-palmitoylglycerol 3-phosphate => Coenzyme A + PA(12:0/15:0); catalyst: oleoyl-CoA: lysophosphatidate acyltransferase (LOA1, ALE1, TGL4, SLC1, TGL5)
4. Transport: PA(12:0/15:0) [Mitochondrial Outer Membrane] => PA(12:0/15:0) [Inner Membrane]; transporter: Ups1/Mdm35p heterodimer (UPS1, MDM35)
5. Transport: PA(12:0/15:0) [Endoplasmic Reticulum] => PA(12:0/15:0) [Mitochondrial Outer Membrane]; transporter: ERMES COMPLEX (MMM1, MDM12, MDM10, MDM34)
6. Cytidine triphosphate + Hydrogen Ion + PA(12:0/15:0) => CDP-DG(12:0/15:0) + Pyrophosphate; catalyst: Phosphatidate cytidylyltransferase (CDS1, TAM41); EC 2.7.7.41
7. CDP-DG(12:0/15:0) + Glycerol 3-phosphate => Cytidine monophosphate + PGP(16:0/16:0) + Hydrogen Ion; catalyst: CDP-diacylglycerol--glycerol-3-phosphate 3-phosphatidyltransferase (PGS1); EC 2.7.8.5
8. Water + PGP(16:0/16:0) => PG(16:0/16:0) + Phosphate; catalyst: Phosphatidylglycerophosphatase GEP4, mitochondrial (GEP4); EC 3.1.3.27
9. PG(16:0/16:0) + CDP-DG(20:1(11Z)/23:1(11Z)) => Cytidine monophosphate + Hydrogen Ion + CL(12:0/15:0/20:1(11Z)/23:1(11Z)); catalyst: Cardiolipin synthase (CMP-forming) (CRD1); EC 2.7.8.41
10. CL(12:0/15:0/20:1(11Z)/23:1(11Z)) => CL(12:0/15:0/20:1(11Z)/23:1(11Z)) (the change is not specified)
11. CL(12:0/15:0/20:1(11Z)/23:1(11Z)) => 1-MLCL(0:0/16:0/16:0/16:0); catalyst: lipase Cldp1 (CENPK1137D_3078)
12. 1-MLCL(0:0/16:0/16:0/16:0) => 2-MLCL(16:0/16:0/16:0/0:0)
13. 2-MLCL(16:0/16:0/16:0/0:0) => 2-MLCL(16:0/16:0/16:0/0:0) (the change is not specified)
14. 2-MLCL(16:0/16:0/16:0/0:0) => CL(12:0/15:0/20:1(11Z)/23:1(11Z)); catalyst: transacylase Taz1p (CENPK1137D_1833)

References:
PMID 8196651, PMID 7961476, PMID 15210723, PMID 7476212, PMID 8789261, PMID 9169874, PMID 11544256, PMID 8196765, PMID 24374639, PMID 7608137, PMID 1332308, PMID 8972579, PMID 8203164